One subsystem of List of metabolite (bioasp/meneco), a genome-scale metabolic model of an organism or community that the file does not name: 5 reactions.
The model file names no subsystems; reactions are grouped by the subsystem or pathway that their identifiers have in BiGG, VMH, KEGG or MetaCyc, so a group may be only a fragment of its pathway.

1. Carbon-dioxide:L-glutamine amido-ligase (ADP-forming,
   H2O + 2 ATP + L-Glutamine + H2CO3 <-> Phosphate + 2 H+ + 2 ADP + L-Glutamate + Carbamoylphosphate  (COO)

2. N2-Acetyl-L-ornithine:2-oxoglutarate aminotransferase
   2-KETOGLUTARATE + N-Acetylornithine <-> L-Glutamate + 2-Acetamido-5-oxopentanoate  (COO)

3. Acetyl-CoA:L-glutamate N-acetyltransferase
   L-Glutamate + Acetyl-CoA <-> H+ + CoA + N-Acetyl-L-glutamate  (COO)

4. L-Citrulline:L-aspartate ligase (AMP-forming)
   ATP + L-Aspartate + Citrulline <-> H+ + PPi + AMP + L-Argininosuccinate  (COO)

5. N-(L-Argininosuccinate) arginie-lyase
   L-Argininosuccinate <-> L-Arginine + Fumarate  (COO)

Subsystem: L-arginine biosynthesis I (via L-ornithine)